One subsystem of AGORA2 Faecalibacterium prausnitzii SL3 3, a genome-scale metabolic model of Faecalibacterium prausnitzii SL3 3, version 2.01: 8 reactions and 9 genes.

reaction | equation | compartment | EC | gene rule | PMID
5-Nucleotidase (IMP) | H2O + IMP => Inosine + phosphate | cytosol | 3.1.3.5, 3.1.3.99 | g.2830.peg.221 or g.2830.peg.1921 or g.2830.peg.2424 | -
Purine-Nucleoside Phosphorylase (Inosine) | Inosine + phosphate <=> Hypoxanthine + alpha-D-Ribose 1-phosphate | cytosol | 2.4.2.1, 2.4.2.15 | g.2830.peg.2523 or g.2830.peg.2319 or g.2830.peg.1466 | -
Purine-Nucleoside Phosphorylase (Deoxyinosine) | Deoxyinosine + phosphate <=> 2-Deoxy-D-ribose 1-phosphate + Hypoxanthine | cytosol | 2.4.2.1, 2.4.2.4 | g.2830.peg.2319 or g.2830.peg.1466 or g.2830.peg.2523 | -
Purine-Nucleoside Phosphorylase (Deoxyadenosine) | 2-deoxyadenosine + phosphate <=> 2-Deoxy-D-ribose 1-phosphate + Adenine | cytosol | 2.4.2.1 | g.2830.peg.2319 or g.2830.peg.1466 or g.2830.peg.2523 | -
Purine-Nucleoside Phosphorylase (Deoxyguanosine) | Deoxyguanosine + phosphate <=> 2-Deoxy-D-ribose 1-phosphate + Guanine | cytosol | 2.4.2.1, 2.4.2.4 | g.2830.peg.2523 or g.2830.peg.2319 or g.2830.peg.1466 | -
Purine-Nucleoside Phosphorylase (Guanosine) | Guanosine + phosphate <=> Guanine + alpha-D-Ribose 1-phosphate | cytosol | 2.4.2.1, 2.4.2.15 | g.2830.peg.2523 or g.2830.peg.2319 or g.2830.peg.1466 | -
xanthine phosphoribosyltransferase | 5-Phospho-alpha-D-ribose 1-diphosphate + Xanthine => Diphosphate + Xanthosine 5-phosphate | cytosol | 2.4.2.22, 2.4.2.8 | 657322.3.1563.peg | -
Xanthine phosphoribosyltransferase, reversible | Diphosphate + Xanthosine 5-phosphate <=> 5-Phospho-alpha-D-ribose 1-diphosphate + Xanthine | cytosol | 2.4.2.22, 2.4.2.8 | g.2830.peg.1552 or g.2830.peg.159 | -

Subsystem: Purine catabolism